One subsystem of 765963.4 (emmamglass/PATHGENN), a genome-scale metabolic model of Helicobacter pylori PeCan4: 15 reactions and 10 genes.
The model file names no subsystems; reactions are grouped by the subsystem or pathway that their identifiers have in BiGG, VMH, KEGG or MetaCyc, so a group may be only a fragment of its pathway.
Gene identifiers with a prefix, such as hpc:HPPC_02460, appear to be sequence matches in KEGG and can belong to other species.

1. Phosphatidylcholine 2-acylhydrolase, EC 3.1.1.4
   Lecithin + H2O <-> 2-Lysolecithin + Fatty acid + H+  (cytosol)
   Genes: hpc:HPPC_02460

2. Phosphatidylcholine 1-acylhydrolase, EC 3.1.1.32
   H2O + Lecithin <-> 3-Lysolecithin + H+ + Fatty acid  (cytosol)
   Genes: hpc:HPPC_02460

3. Phosphatidylserine 1-acylhydrolase, EC 3.1.1.32
   ps_BS + H2O <-> 2-Acyl-sn-glycero-3-phosphoserine + Carboxylic acid + H+  (cytosol)
   Genes: hpc:HPPC_02460

4. Phosphatidylethanolamine 2-acylhydrolase, EC 3.1.1.4
   Phosphatidylethanolamine + H2O <-> L-2-Lysophosphatidylethanolamine + Carboxylic acid + H+  (cytosol)
   Genes: hpc:HPPC_02460

5. Phosphatidylethanolamine 1-acylhydrolase, EC 3.1.1.32
   H2O + Phosphatidylethanolamine <-> L-1-Lysophosphatidylethanolamine + Carboxylic acid + H+  (cytosol)
   Genes: hpc:HPPC_02460

6. Phosphatidylcholine phosphatidohydrolase, EC 3.1.4.4
   H2O + Lecithin <-> Choline + H+ + 1,2-diacyl-sn-glycerol 3-phosphate  (cytosol)
   Genes: hmr:Hipma_0927

7. Phosphatidylethanolamine phosphatidohydrolase, EC 3.1.4.4
   H2O + Phosphatidylethanolamine <-> 1,2-diacyl-sn-glycerol 3-phosphate + H+ + Aminoethanol  (cytosol)
   Genes: hmr:Hipma_0927

8. CDPdiacylglycerol phosphatidylhydrolase, EC 3.6.1.26
   H2O + CDP-diacylglycerol <-> CMP + 2 H+ + 1,2-diacyl-sn-glycerol 3-phosphate  (cytosol)
   Genes: hpc:HPPC_04400

9. CTP:phosphatidate cytidyltransferase, EC 2.7.7.41
   CTP + 1,2-diacyl-sn-glycerol 3-phosphate <-> PPi + CDP-diacylglycerol  (cytosol)
   Genes: hpc:HPPC_01075

10. CDPdiacylglycerol:sn-glycerol-3-phosphate 3-phosphatidyltransferase, EC 2.7.8.5
   Glycerol-3-phosphate + CDP-diacylglycerol <-> Phosphatidylglycerophosphate + CMP + H+  (cytosol)
   Genes: hpc:HPPC_02170

11. Phosphatidylglycerophosphate phosphohydrolase, EC 3.1.3.27
   H2O + Phosphatidylglycerophosphate <-> Phosphatidylglycerol + Phosphate  (cytosol)
   Genes: hpc:HPPC_03735

12. cardiolipin synthase, EC 2.7.8.-
   2 Phosphatidylglycerol <-> Glycerol + Cardiolipin  (cytosol)
   Genes: acit:HPK19_19135

13. Phsophatidyl-L-serine carboxy-lyase, EC 4.1.1.65
   H+ + ps_BS <-> CO2 + Phosphatidylethanolamine  (cytosol)
   Genes: hhq:HPSH169_06750 or lbj:LBJ_1632

14. 1.1.1.8-RXN, EC 1.1.1.94
   NAD + Glycerol-3-phosphate <-> NADH + H+ + Glycerone-phosphate  (cytosol)
   Genes: hpg:HPG27_909

15. Glycerol-3-Phosphate Dehydrogenase (Nad(P)+)-(Nadp), EC 1.1.1.94
   NADP + Glycerol-3-phosphate <-> NADPH + H+ + Glycerone-phosphate  (cytosol)
   Genes: hpg:HPG27_909

Subsystem: Glycerophospholipid metabolism